One subsystem of Nocardia_farcinica_IFM_10152_SEED_model (yw595/SEED), a genome-scale metabolic model of Nocardia farcinica IFM 10152: 10 reactions and 12 genes.

reaction | equation | compartment | EC | gene rule | PMID
5,10-Methylenetetrahydrofolate:3-methyl-2-oxobutanoate | H2O + 3-Methyl-2-oxobutanoate + 5-10-Methylenetetrahydrofolate ⇌ Tetrahydrofolate + 2-Dehydropantoate | cytosol | 2.1.2.11 | peg.1668 | -
(R)-Pantoate:NADP+ 2-oxidoreductase | NADP + Pantoate ⇌ NADPH + H+ + 2-Dehydropantoate | cytosol | 1.1.1.169 | (peg.3097) or (peg.4078) | -
L-Aspartate 1-carboxy-lyase | L-Aspartate + H+ → CO2 + beta-Alanine | cytosol | 4.1.1.15 | peg.473 | -
(R)-Pantoate:beta-alanine ligase (AMP-forming) | ATP + beta-Alanine + Pantoate → PPi + AMP + PAN | cytosol | 6.3.2.1 | peg.472 | -
ATP:pantothenate 4'-phosphotransferase | ATP + PAN ⇌ ADP + 4-phosphopantothenate | cytosol | 2.7.1.33 | (peg.3135) or (peg.4632) or (peg.474) or (peg.4807) | -
phosphopantothenate-cysteine ligase | CTP + L-Cysteine + 4-phosphopantothenate → PPi + CMP + (R)-4'-Phosphopantothenoyl-L-cysteine | cytosol | 6.3.2.5 | peg.3527 | -
N-[(R)-4'-Phosphopantothenoyl]-L-cysteine carboxy-lyase | H+ + (R)-4'-Phosphopantothenoyl-L-cysteine → CO2 + Phosphopantetheine | cytosol | 4.1.1.36 | peg.3527 | -
ATP:pantetheine-4'-phosphate adenylyltransferase | ATP + Phosphopantetheine ⇌ PPi + Dephospho-CoA | cytosol | 2.7.7.3 | peg.4039 | -
ATP:dephospho-CoA 3'-phosphotransferase | ATP + Dephospho-CoA → ADP + CoA | cytosol | 2.7.1.24 | peg.1904 | -
(R)-4'-Phosphopantothenate:L-cysteine ligase | ATP + L-Cysteine + 4-phosphopantothenate → PPi + AMP + (R)-4'-Phosphopantothenoyl-L-cysteine | cytosol | 6.3.2.5 | peg.3527 | -

Genes: peg.1668, peg.1904, peg.3527, peg.472, peg.3135, peg.4632, peg.474, peg.4807, peg.4039, peg.3097, peg.4078, peg.473

Subsystem: Coenzyme A Biosynthesis